One subsystem of Achromobacter xylosoxidans GCA_001559195.2 (cristalzucsd/Achromobacter_xylosoxidans), a genome-scale metabolic model of Achromobacter xylosoxidans: 159 reactions and 31 genes (part 2 of 2).
The model file names no subsystems; reactions are grouped by the subsystem or pathway that their identifiers have in BiGG, VMH, KEGG or MetaCyc, so a group may be only a fragment of its pathway.

- H2O + Phosphatidylglycerophosphate (dihexadecanoyl, n-C16:0) → Phosphatidylglycerol (dihexadecanoyl, n-C16:0) + Phosphate in the periplasm. Phosphatidylglycerol phosphate phosphatase (periplasm, n-C16:0) (EC 3.1.3.27), encoded by G_AUZ18920__46__1 [AUZ18920.1]. MetaNetX MNXR102563.
- H2O + Phosphatidylglycerophosphate (dioctadecanoyl, n-C18:0) → Phosphatidylglycerol (dioctadecanoyl, n-C18:0) + Phosphate in the periplasm. Phosphatidylglycerol phosphate phosphatase (periplasm, n-C18:0) (EC 3.1.3.27), encoded by G_AUZ18920__46__1 [AUZ18920.1]. MetaNetX MNXR102566.
- 2-tetradec-7-enoyl-sn-glycerol 3-phosphate + H2O → 2 H+ + Glycerol 3-phosphate + Tetradecenoate (n-C14:1) in the cytoplasm. Lysophospholipase L2 (2-acylglycerophosphotidate, n-C14:1) (EC 3.1.1.5), encoded by G_AUZ19355__46__1 [AUZ19355.1]. MetaNetX MNXR101164.
- ATP + Tetradecenoate (n-C14:1) + 2-Acyl-sn-glycero-3-phosphoethanolamine (n-C14:1) → Phosphatidylethanolamine (ditetradec-7-enoyl, n-C14:1) + Diphosphate + AMP in the cytoplasm. 2-acyl-glycerophospho-ethanolamine acyltransferase (n-C14:1), encoded by G_AMH05880__46__1 [AMH05880.1]. MetaNetX MNXR94759.
- ATP + 2-Acyl-sn-glycero-3-phosphoglycerol (n-C14:1) + Tetradecenoate (n-C14:1) → Diphosphate + Phosphatidylglycerol (ditetradec-7-enoyl, n-C14:1) + AMP in the cytoplasm. 2-acyl-glycerophospho-glycerol acyltransferase (n-C14:1), encoded by G_AUZ19504__46__1 [AUZ19504.1] or G_AUZ18614__46__1 [AUZ18614.1] or G_AMH04723__46__1 [AMH04723.1] or G_AUZ20335__46__1 [AUZ20335.1] or G_AUZ18748__46__1 [AUZ18748.1] or G_AMH05880__46__1 [AMH05880.1]. MetaNetX MNXR94773.
- Glycerophosphoserine + H2O → H+ + Glycerol 3-phosphate + L-Serine in the cytoplasm. Glycerophosphodiester phosphodiesterase (Glycerophosphoserine) (EC 3.1.4.46), encoded by G_AUZ20123__46__1 [AUZ20123.1]. Rhea 29877, 29875; MetaNetX MNXR100412.
- ATP + 1,2-Diacyl-sn-glycerol (didodecanoyl, n-C12:0) → H+ + ADP + 1,2-didodecanoyl-sn-glycerol 3-phosphate in the cytoplasm. Diacylglycerol kinase (n-C12:0), encoded by G_AMH07487__46__1 [AMH07487.1]. MetaNetX MNXR97091.
- H+ + Phosphatidylserine (ditetradecanoyl, n-C14:0) → Phosphatidylethanolamine (ditetradecanoyl, n-C14:0) + CO2 in the cytoplasm. Phosphatidylserine decarboxylase (n-C14:0), encoded by G_AUZ20178__46__1 [AUZ20178.1]. MetaNetX MNXR103230.
- H2O + 1-tetradec-7-enoyl-sn-glycerol 3-phosphate → H+ + Tetradecenoate (n-C14:1) + Glycerol 3-phosphate in the periplasm. Lysophospholipase L1 (2-acylglycerophosphotidate, n-C14:1) (periplasm) (EC 3.1.1.5), encoded by G_AUZ19355__46__1 [AUZ19355.1]. MetaNetX MNXR101143.
- 1-octadecanoyl-sn-glycerol 3-phosphate + H2O → H+ + Octadecanoate (n-C18:0) + Glycerol 3-phosphate in the periplasm. Lysophospholipase L1 (2-acylglycerophosphotidate, n-C18:0) (periplasm) (EC 3.1.1.5), encoded by G_AUZ19355__46__1 [AUZ19355.1]. MetaNetX MNXR101146.
- H2O + Phosphatidylglycerophosphate (didodecanoyl, n-C12:0) → Phosphatidylglycerol (didodecanoyl, n-C12:0) + Phosphate in the periplasm. Phosphatidylglycerol phosphate phosphatase (periplasm, n-C14:0) (EC 3.1.3.27), encoded by G_AUZ18920__46__1 [AUZ18920.1]. MetaNetX MNXR102560.
- H2O + Phosphatidylglycerophosphate (dioctadec-11-enoyl, n-C18:1) → Phosphatidylglycerol (dioctadec-11-enoyl, n-C18:1) + Phosphate in the periplasm. Phosphatidylglycerol phosphate phosphatase (periplasm, n-C18:1) (EC 3.1.3.27), encoded by G_AUZ18920__46__1 [AUZ18920.1]. MetaNetX MNXR102567.
- 2-Acyl-sn-glycero-3-phosphoethanolamine (n-C16:0) + H2O → H+ + Sn-Glycero-3-phosphoethanolamine + Hexadecanoate (n-C16:0) in the cytoplasm. Lysophospholipase L2 (2-acylglycerophosphoethanolamine, n-C16:0) (EC 3.1.1.5), encoded by G_AUZ19355__46__1 [AUZ19355.1]. MetaNetX MNXR101186.
- ATP + 2-Acyl-sn-glycero-3-phosphoethanolamine (n-C16:0) + Hexadecanoate (n-C16:0) → Diphosphate + Phosphatidylethanolamine (dihexadecanoyl, n-C16:0) + AMP in the cytoplasm. 2-acyl-glycerophospho-ethanolamine acyltransferase (n-C16:0) (EC 2.3.1.40), encoded by G_AUZ19504__46__1 [AUZ19504.1] or G_AUZ18614__46__1 [AUZ18614.1] or G_AMH04723__46__1 [AMH04723.1] or G_AUZ20335__46__1 [AUZ20335.1] or G_AUZ18748__46__1 [AUZ18748.1] or G_AMH05880__46__1 [AMH05880.1]. MetaNetX MNXR94760.
- ATP + 2-Acyl-sn-glycero-3-phosphoglycerol (n-C16:0) + Hexadecanoate (n-C16:0) → Diphosphate + Phosphatidylglycerol (dihexadecanoyl, n-C16:0) + AMP in the cytoplasm. 2-acyl-glycerophospho-glycerol acyltransferase (n-C16:0), encoded by G_AMH05880__46__1 [AMH05880.1]. MetaNetX MNXR94774.
- ATP + 1,2-Diacyl-sn-glycerol (ditetradecanoyl, n-C14:0) → H+ + ADP + 1,2-ditetradecanoyl-sn-glycerol 3-phosphate in the cytoplasm. Diacylglycerol kinase (n-C14:0), encoded by G_AMH05088__46__1 [AMH05088.1]. MetaNetX MNXR97092.
- ATP + 1,2-Diacyl-sn-glycerol (dihexadecanoyl, n-C16:0) → 1,2-dihexadecanoyl-sn-glycerol 3-phosphate + H+ + ADP in the cytoplasm. Diacylglycerol kinase (n-C16:0) (EC 2.7.1.107), encoded by G_AMH05088__46__1 [AMH05088.1]. MetaNetX MNXR97094.
- ATP + 1,2-Diacyl-sn-glycerol (ditetradec-7-enoyl, n-C14:1) → H+ + 1,2-ditetradec-7-enoyl-sn-glycerol 3-phosphate + ADP in the cytoplasm. Diacylglycerol kinase (n-C14:1), encoded by G_AMH05088__46__1 [AMH05088.1]. MetaNetX MNXR97093.
- ATP + 1,2-Diacyl-sn-glycerol (dihexadec-9-enoyl, n-C16:1) → H+ + ADP + 1,2-dihexadec-9-enoyl-sn-glycerol 3-phosphate in the cytoplasm. Diacylglycerol kinase (n-C16:1), encoded by G_AMH05088__46__1 [AMH05088.1]. MetaNetX MNXR97097.
- H2O + Phosphatidylglycerophosphate (dihexadec-9-enoyl, n-C16:1) → Phosphatidylglycerol (dihexadec-9-enoyl, n-C16:1) + Phosphate in the periplasm. Phosphatidylglycerol phosphate phosphatase (periplasm, n-C16:1) (EC 3.1.3.27), encoded by G_AUZ18920__46__1 [AUZ18920.1]. MetaNetX MNXR102565.
- ATP + 1,2-Diacyl-sn-glycerol (dioctadecanoyl, n-C18:0) → H+ + ADP + 1,2-dioctadecanoyl-sn-glycerol 3-phosphate in the cytoplasm. Diacylglycerol kinase (n-C18:0), encoded by G_AMH05088__46__1 [AMH05088.1]. MetaNetX MNXR97098.
- ATP + 1,2-Diacyl-sn-glycerol (dioctadec-11-enoyl, n-C18:1) → H+ + 1,2-dioctadec-11-enoyl-sn-glycerol 3-phosphate + ADP in the cytoplasm. Diacylglycerol kinase (n-C18:1), encoded by G_AMH05088__46__1 [AMH05088.1]. MetaNetX MNXR97100.
- 1-dodecanoyl-sn-glycerol 3-phosphate + H2O → H+ + Dodecanoate (n-C12:0) + Glycerol 3-phosphate in the periplasm. Lysophospholipase L1 (2-acylglycerophosphotidate, n-C12:0) (periplasm) (EC 3.1.1.5), encoded by G_AUZ19355__46__1 [AUZ19355.1]. MetaNetX MNXR101141.
- H2O + 1-tetradecanoyl-sn-glycerol 3-phosphate → H+ + Tetradecanoate (n-C14:0) + Glycerol 3-phosphate in the periplasm. Lysophospholipase L1 (2-acylglycerophosphotidate, n-C14:0) (periplasm) (EC 3.1.1.5), encoded by G_AUZ19355__46__1 [AUZ19355.1]. MetaNetX MNXR101142.
- 2-dodecanoyl-sn-glycerol 3-phosphate + H2O → 2 H+ + Glycerol 3-phosphate + Dodecanoate (n-C12:0) in the cytoplasm. Lysophospholipase L2 (2-acylglycerophosphotidate, n-C12:0) (EC 3.1.1.5), encoded by G_AUZ19355__46__1 [AUZ19355.1]. MetaNetX MNXR101162.
- 2-Acyl-sn-glycero-3-phosphoethanolamine (n-C12:0) + ATP + Dodecanoate (n-C12:0) → Phosphatidylethanolamine (didodecanoyl, n-C12:0) + Diphosphate + AMP in the cytoplasm. 2-acyl-glycerophospho-ethanolamine acyltransferase (n-C12:0), encoded by G_AUZ19504__46__1 [AUZ19504.1] or G_AUZ18614__46__1 [AUZ18614.1] or G_AMH04723__46__1 [AMH04723.1] or G_AUZ20335__46__1 [AUZ20335.1] or G_AUZ18748__46__1 [AUZ18748.1] or G_AMH05880__46__1 [AMH05880.1]. MetaNetX MNXR94757.
- 2-Acyl-sn-glycero-3-phosphoglycerol (n-C12:0) + ATP + Dodecanoate (n-C12:0) → Phosphatidylglycerol (didodecanoyl, n-C12:0) + Diphosphate + AMP in the cytoplasm. 2-acyl-glycerophospho-glycerol acyltransferase (n-C12:0), encoded by G_AUZ19504__46__1 [AUZ19504.1] or G_AUZ18614__46__1 [AUZ18614.1] or G_AMH04723__46__1 [AMH04723.1] or G_AUZ20335__46__1 [AUZ20335.1] or G_AUZ18748__46__1 [AUZ18748.1] or G_AMH05880__46__1 [AMH05880.1]. MetaNetX MNXR94771.
- H2O + 1-hexadec-9-enoyl-sn-glycerol 3-phosphate → H+ + Glycerol 3-phosphate + Hexadecenoate (n-C16:1) in the periplasm. Lysophospholipase L1 (2-acylglycerophosphotidate, n-C16:1) (periplasm), encoded by G_AUZ19355__46__1 [AUZ19355.1]. MetaNetX MNXR101145.
- H2O + 1-hexadecanoyl-sn-glycerol 3-phosphate → Hexadecanoate (n-C16:0) + H+ + Glycerol 3-phosphate in the periplasm. Lysophospholipase L1 (2-acylglycerophosphotidate, n-C16:0) (periplasm) (EC 3.1.1.5), encoded by G_AUZ19355__46__1 [AUZ19355.1]. MetaNetX MNXR101144.
- 2-tetradecanoyl-sn-glycerol 3-phosphate + H2O → 2 H+ + Glycerol 3-phosphate + Tetradecanoate (n-C14:0) in the cytoplasm. Lysophospholipase L2 (2-acylglycerophosphotidate, n-C14:0) (EC 3.1.1.5), encoded by G_AUZ19355__46__1 [AUZ19355.1]. MetaNetX MNXR101163.
- 2-Acyl-sn-glycero-3-phosphoethanolamine (n-C14:0) + ATP + Tetradecanoate (n-C14:0) → Diphosphate + Phosphatidylethanolamine (ditetradecanoyl, n-C14:0) + AMP in the cytoplasm. 2-acyl-glycerophospho-ethanolamine acyltransferase (n-C14:0), encoded by G_AUZ19504__46__1 [AUZ19504.1] or G_AUZ18614__46__1 [AUZ18614.1] or G_AMH04723__46__1 [AMH04723.1] or G_AUZ20335__46__1 [AUZ20335.1] or G_AUZ18748__46__1 [AUZ18748.1] or G_AMH05880__46__1 [AMH05880.1]. MetaNetX MNXR94758.
- ATP + Tetradecanoate (n-C14:0) + 2-Acyl-sn-glycero-3-phosphoglycerol (n-C14:0) → Diphosphate + AMP + Phosphatidylglycerol (ditetradecanoyl, n-C14:0) in the cytoplasm. 2-acyl-glycerophospho-glycerol acyltransferase (n-C14:0), encoded by G_AUZ19504__46__1 [AUZ19504.1] or G_AUZ18614__46__1 [AUZ18614.1] or G_AMH04723__46__1 [AMH04723.1] or G_AUZ20335__46__1 [AUZ20335.1] or G_AUZ18748__46__1 [AUZ18748.1] or G_AMH05880__46__1 [AMH05880.1]. MetaNetX MNXR94772.
- 2-hexadecanoyl-sn-glycerol 3-phosphate + H2O → 2 H+ + Glycerol 3-phosphate + Hexadecanoate (n-C16:0) in the cytoplasm. Lysophospholipase L2 (2-acylglycerophosphotidate, n-C16:0) (EC 3.1.1.5), encoded by G_AUZ19355__46__1 [AUZ19355.1]. MetaNetX MNXR101165.
- H2O + 2-hexadec-9-enoyl-sn-glycerol 3-phosphate → 2 H+ + Hexadecenoate (n-C16:1) + Glycerol 3-phosphate in the cytoplasm. Lysophospholipase L2 (2-acylglycerophosphotidate, n-C16:1), encoded by G_AUZ19355__46__1 [AUZ19355.1]. MetaNetX MNXR101166.
- Hexadecenoate (n-C16:1) + ATP + 2-Acyl-sn-glycero-3-phosphoethanolamine (n-C16:1) → Diphosphate + Phosphatidylethanolamine (dihexadec-9enoyl, n-C16:1) + AMP in the cytoplasm. 2-acyl-glycerophospho-ethanolamine acyltransferase (n-C16:1), encoded by G_AMH05880__46__1 [AMH05880.1]. MetaNetX MNXR94761.
- Hexadecenoate (n-C16:1) + ATP + 2-Acyl-sn-glycero-3-phosphoglycerol (n-C16:1) → Phosphatidylglycerol (dihexadec-9-enoyl, n-C16:1) + Diphosphate + AMP in the cytoplasm. 2-acyl-glycerophospho-glycerol acyltransferase (n-C16:1), encoded by G_AUZ19504__46__1 [AUZ19504.1] or G_AUZ18614__46__1 [AUZ18614.1] or G_AMH04723__46__1 [AMH04723.1] or G_AUZ20335__46__1 [AUZ20335.1] or G_AUZ18748__46__1 [AUZ18748.1] or G_AMH05880__46__1 [AMH05880.1]. MetaNetX MNXR94775.
- 2-octadecanoyl-sn-glycerol 3-phosphate + H2O → 2 H+ + Glycerol 3-phosphate + Octadecanoate (n-C18:0) in the cytoplasm. Lysophospholipase L2 (2-acylglycerophosphotidate, n-C18:0) (EC 3.1.1.5), encoded by G_AUZ19355__46__1 [AUZ19355.1]. MetaNetX MNXR101167.
- H+ + Phosphate + Myristoyl-ACP (n-C14:0ACP) → Tetradecanoyl-phosphate (n-C14:0) + Acyl carrier protein in the cytoplasm. Acyl-(acyl carrier protein):phosphate acyltransferase (C14:0), encoded by G_AMH06290__46__1 [AMH06290.1] and G_AMH06286__46__1 [AMH06286.1]. MetaNetX MNXR95396.
- Tetradecanoyl-phosphate (n-C14:0) + H2O → 2 H+ + Phosphate + Tetradecanoate (n-C14:0) in the cytoplasm. Acylphosphatase (C14:0), encoded by G_AMH05568__46__1 [AMH05568.1]. MetaNetX MNXR95877.
- H+ + Cis-tetradec-7-enoyl-[acyl-carrier protein] (n-C14:1) + Phosphate → Tetradecanoyl-phosphate (n-C14:1) + Acyl carrier protein in the cytoplasm. Acyl-(acyl carrier protein):phosphate acyltransferase (C14:1), encoded by G_AMH06290__46__1 [AMH06290.1] and G_AMH06286__46__1 [AMH06286.1]. MetaNetX MNXR95397.
- Tetradecanoyl-phosphate (n-C14:1) + H2O → 2 H+ + Phosphate + Tetradecenoate (n-C14:1) in the cytoplasm. Acylphosphatase (C14:1), encoded by G_AMH05568__46__1 [AMH05568.1]. MetaNetX MNXR95878.
- H+ + Cis-hexadec-9-enoyl-[acyl-carrier protein] (n-C16:1) + Phosphate → Hexadecanoyl-phosphate (n-C16:1) + Acyl carrier protein in the cytoplasm. Acyl-(acyl carrier protein):phosphate acyltransferase (C16:1), encoded by G_AMH06286__46__1 [AMH06286.1]. MetaNetX MNXR95399.
- Hexadecanoyl-phosphate (n-C16:1) + H2O → 2 H+ + Hexadecenoate (n-C16:1) + Phosphate in the cytoplasm. Acylphosphatase (C16:1), encoded by G_AMH05568__46__1 [AMH05568.1]. MetaNetX MNXR95880.
- H+ + Phosphate + Octadecanoyl-ACP (n-C18:0ACP) → Octadecanoyl-phosphate (n-C18:0) + Acyl carrier protein in the cytoplasm. Acyl-(acyl carrier protein):phosphate acyltransferase (C18:0), encoded by G_AMH06286__46__1 [AMH06286.1]. MetaNetX MNXR95400.
- H2O + Octadecanoyl-phosphate (n-C18:0) → 2 H+ + Octadecanoate (n-C18:0) + Phosphate in the cytoplasm. Acylphosphatase (C18:0), encoded by G_AMH05568__46__1 [AMH05568.1]. MetaNetX MNXR95881.
- H+ + Phosphate + Dodecanoyl-ACP (n-C12:0ACP) → Dodecanoly-phosphate (n-C12:0) + Acyl carrier protein in the cytoplasm. Acyl-(acyl carrier protein):phosphate acyltransferase (C12:0), encoded by G_AMH06286__46__1 [AMH06286.1] and G_AMH06290__46__1 [AMH06290.1]. MetaNetX MNXR95395.
- Dodecanoly-phosphate (n-C12:0) + H2O → 2 H+ + Phosphate + Dodecanoate (n-C12:0) in the cytoplasm. Acylphosphatase (C12:0), encoded by G_AMH05568__46__1 [AMH05568.1]. MetaNetX MNXR95876.
- H+ + Phosphate + Palmitoyl-ACP (n-C16:0ACP) → Hexadecanoyl-phosphate (n-C16:0) + Acyl carrier protein in the cytoplasm. Acyl-(acyl carrier protein):phosphate acyltransferase (C16:0), encoded by G_AMH06290__46__1 [AMH06290.1] and G_AMH06286__46__1 [AMH06286.1]. MetaNetX MNXR95398.
- Hexadecanoyl-phosphate (n-C16:0) + H2O → 2 H+ + Phosphate + Hexadecanoate (n-C16:0) in the cytoplasm. Acylphosphatase (C16:0), encoded by G_AMH05568__46__1 [AMH05568.1]. MetaNetX MNXR95879.
- H+ + Phosphate + Cis-octadec-11-enoyl-[acyl-carrier protein] (n-C18:1) → Octadecanoyl-phosphate (n-C18:1) + Acyl carrier protein in the cytoplasm. Acyl-(acyl carrier protein):phosphate acyltransferase (C18:1), encoded by G_AMH06290__46__1 [AMH06290.1] and G_AMH06286__46__1 [AMH06286.1]. MetaNetX MNXR95401.
- H2O + Octadecanoyl-phosphate (n-C18:1) → 2 H+ + Octadecenoate (n-C18:1) + Phosphate in the cytoplasm. Acylphosphatase (C18:1), encoded by G_AMH05568__46__1 [AMH05568.1]. MetaNetX MNXR95882.
- Octadecenoate (n-C18:1) + ATP + 2-Acyl-sn-glycero-3-phosphoglycerol (n-C18:1) → Diphosphate + Phosphatidylglycerol (dioctadec-11-enoyl, n-C18:1) + AMP in the cytoplasm. 2-acyl-glycerophospho-glycerol acyltransferase (n-C18:1), encoded by G_AMH05880__46__1 [AMH05880.1]. MetaNetX MNXR94777.
- Octadecenoate (n-C18:1) + ATP + 2-Acyl-sn-glycero-3-phosphoethanolamine (n-C18:1) → Phosphatidylethanolamine (dioctadec-11-enoyl, n-C18:1) + Diphosphate + AMP in the cytoplasm. 2-acyl-glycerophospho-ethanolamine acyltransferase (n-C18:1), encoded by G_AUZ19504__46__1 [AUZ19504.1] or G_AUZ18614__46__1 [AUZ18614.1] or G_AMH04723__46__1 [AMH04723.1] or G_AUZ20335__46__1 [AUZ20335.1] or G_AUZ18748__46__1 [AUZ18748.1] or G_AMH05880__46__1 [AMH05880.1]. MetaNetX MNXR94763.
- H2O + 1,2-dioctadecanoyl-sn-glycerol 3-phosphate → Octadecanoate (n-C18:0) + 2-octadecanoyl-sn-glycerol 3-phosphate in the periplasm. Phospholipase A1 (phosphatidate, n-C18:0) (periplasm) (EC 3.1.1.32), encoded by G_AMH04691__46__2 [AMH04691.2]. MetaNetX MNXR102972.
- H2O + 1,2-dihexadecanoyl-sn-glycerol 3-phosphate → Hexadecanoate (n-C16:0) + 2-hexadecanoyl-sn-glycerol 3-phosphate in the periplasm. Phospholipase A1 (phosphatidate, n-C16:0) (periplasm) (EC 3.1.1.32), encoded by G_AMH04691__46__2 [AMH04691.2]. MetaNetX MNXR102970.
- H2O + 1,2-ditetradec-7-enoyl-sn-glycerol 3-phosphate → 2-tetradec-7-enoyl-sn-glycerol 3-phosphate + Tetradecenoate (n-C14:1) in the periplasm. Phospholipase A1 (phosphatidate, n-C14:1) (periplasm) (EC 3.1.1.32), encoded by G_AMH04691__46__2 [AMH04691.2]. MetaNetX MNXR102969.
- H2O + 1,2-ditetradecanoyl-sn-glycerol 3-phosphate → 2-tetradecanoyl-sn-glycerol 3-phosphate + Tetradecanoate (n-C14:0) in the periplasm. Phospholipase A1 (phosphatidate, n-C14:0) (periplasm) (EC 3.1.1.32), encoded by G_AMH04691__46__2 [AMH04691.2]. MetaNetX MNXR102968.
- H2O + 1,2-didodecanoyl-sn-glycerol 3-phosphate → Dodecanoate (n-C12:0) + 2-dodecanoyl-sn-glycerol 3-phosphate in the periplasm. Phospholipase A1 (phosphatidate, n-C12:0) (periplasm) (EC 3.1.1.32), encoded by G_AMH04691__46__2 [AMH04691.2]. MetaNetX MNXR102967.
- H2O + 1-octadec-11-enoyl-sn-glycerol 3-phosphate → Octadecenoate (n-C18:1) + H+ + Glycerol 3-phosphate in the periplasm. Lysophospholipase L1 (2-acylglycerophosphotidate, n-C18:1) (periplasm), encoded by G_AMH06997__46__2 [AMH06997.2]. MetaNetX MNXR101147.
- H2O + Phosphatidylethanolamine (didodecanoyl, n-C12:0) → H+ + 1-Acyl-sn-glycero-3-phosphoethanolamine (n-C12:0) + Dodecanoate (n-C12:0) in the periplasm. Phospholipase A2 (phosphatidylethanolamine, n-C12:0) (periplasm), encoded by G_AMH04691__46__2 [AMH04691.2]. MetaNetX MNXR102996.
- H2O + 1-Acyl-sn-glycero-3-phosphoethanolamine (n-C12:0) → H+ + Sn-Glycero-3-phosphoethanolamine + Dodecanoate (n-C12:0) in the periplasm. Lysophospholipase L1 (2-acylglycerophosphoethanolamine, n-C12:0) (periplasm), encoded by G_AMH06997__46__2 [AMH06997.2]. MetaNetX MNXR101148.
- H2O + Sn-Glycero-3-phosphoethanolamine → H+ + Glycerol 3-phosphate + Ethanolamine in the periplasm. Glycerophosphodiester phosphodiesterase (Glycerophosphoethanolamine) (EC 3.1.4.46, 3.1.4.2), encoded by G_AUZ20123__46__1 [AUZ20123.1]. Rhea 29320, 29322; KEGG R01470; MetaNetX MNXR100411.
- H2O + 1-Acyl-sn-glycero-3-phosphoglycerol (n-C14:0) → H+ + Tetradecanoate (n-C14:0) + Glycerophosphoglycerol in the periplasm. Lysophospholipase L1 (2-acylglycerophosphoglycerol, n-C14:0) (periplasm), encoded by G_AMH06997__46__2 [AMH06997.2]. MetaNetX MNXR101156.
- H2O + 1-Acyl-sn-glycero-3-phosphoethanolamine (n-C16:1) → H+ + Sn-Glycero-3-phosphoethanolamine + Hexadecenoate (n-C16:1) in the periplasm. Lysophospholipase L1 (2-acylglycerophosphoethanolamine, n-C16:1) (periplasm), encoded by G_AMH06997__46__2 [AMH06997.2]. MetaNetX MNXR101152.
- H2O + 1-Acyl-sn-glycero-3-phosphoethanolamine (n-C14:0) → H+ + Sn-Glycero-3-phosphoethanolamine + Tetradecanoate (n-C14:0) in the periplasm. Lysophospholipase L1 (2-acylglycerophosphoethanolamine, n-C14:0) (periplasm), encoded by G_AMH06997__46__2 [AMH06997.2]. MetaNetX MNXR101149.
- H2O + 1-Acyl-sn-glycero-3-phosphoglycerol (n-C12:0) → H+ + Glycerophosphoglycerol + Dodecanoate (n-C12:0) in the periplasm. Lysophospholipase L1 (2-acylglycerophosphoglycerol, n-C12:0) (periplasm), encoded by G_AMH06997__46__2 [AMH06997.2]. MetaNetX MNXR101155.
- H2O + 1-Acyl-sn-glycero-3-phosphoglycerol (n-C16:1) → H+ + Glycerophosphoglycerol + Hexadecenoate (n-C16:1) in the periplasm. Lysophospholipase L1 (2-acylglycerophosphoglycerol, n-C16:1) (periplasm), encoded by G_AMH06997__46__2 [AMH06997.2]. MetaNetX MNXR101159.
- H2O + 1-Acyl-sn-glycero-3-phosphoglycerol (n-C16:0) → Hexadecanoate (n-C16:0) + H+ + Glycerophosphoglycerol in the periplasm. Lysophospholipase L1 (2-acylglycerophosphoglycerol, n-C16:0) (periplasm), encoded by G_AMH06997__46__2 [AMH06997.2]. MetaNetX MNXR101158.
- H2O + 1-Acyl-sn-glycero-3-phosphoethanolamine (n-C18:1) → Octadecenoate (n-C18:1) + H+ + Sn-Glycero-3-phosphoethanolamine in the periplasm. Lysophospholipase L1 (2-acylglycerophosphoethanolamine, n-C18:1) (periplasm), encoded by G_AMH06997__46__2 [AMH06997.2]. MetaNetX MNXR101154.
- H2O + 1-Acyl-sn-glycero-3-phosphoethanolamine (n-C18:0) → H+ + Sn-Glycero-3-phosphoethanolamine + Octadecanoate (n-C18:0) in the periplasm. Lysophospholipase L1 (2-acylglycerophosphoethanolamine, n-C18:0) (periplasm), encoded by G_AMH06997__46__2 [AMH06997.2]. MetaNetX MNXR143196.
- H2O + 1-Acyl-sn-glycero-3-phosphoethanolamine (n-C16:0) → Hexadecanoate (n-C16:0) + H+ + Sn-Glycero-3-phosphoethanolamine in the periplasm. Lysophospholipase L1 (2-acylglycerophosphoethanolamine, n-C16:0) (periplasm), encoded by G_AMH06997__46__2 [AMH06997.2]. Rhea 40891, 40893; MetaNetX MNXR101151.
- H2O + 1-Acyl-sn-glycero-3-phosphoethanolamine (n-C14:1) → H+ + Sn-Glycero-3-phosphoethanolamine + Tetradecenoate (n-C14:1) in the periplasm. Lysophospholipase L1 (2-acylglycerophosphoethanolamine, n-C14:1) (periplasm), encoded by G_AMH06997__46__2 [AMH06997.2]. MetaNetX MNXR101150.
- H2O + 1-Acyl-sn-glycero-3-phosphoglycerol (n-C18:1) → Octadecenoate (n-C18:1) + H+ + Glycerophosphoglycerol in the periplasm. Lysophospholipase L1 (2-acylglycerophosphoglycerol, n-C18:1) (periplasm), encoded by G_AMH06997__46__2 [AMH06997.2]. MetaNetX MNXR101161.
- H2O + 1-Acyl-sn-glycero-3-phosphoglycerol (n-C18:0) → H+ + Octadecanoate (n-C18:0) + Glycerophosphoglycerol in the periplasm. Lysophospholipase L1 (2-acylglycerophosphoglycerol, n-C18:0) (periplasm), encoded by G_AMH06997__46__2 [AMH06997.2]. MetaNetX MNXR101160.
- H2O + Phosphatidylethanolamine (dioctadecanoyl, n-C18:0) → H+ + Octadecanoate (n-C18:0) + 2-Acyl-sn-glycero-3-phosphoethanolamine (n-C18:0) in the periplasm. Phospholipase A1 (phosphatidylethanolamine, n-C18:0) (periplasm) (EC 3.1.1.32), encoded by G_AMH04691__46__2 [AMH04691.2]. MetaNetX MNXR102979.
- H2O + Phosphatidylethanolamine (dihexadecanoyl, n-C16:0) → Hexadecanoate (n-C16:0) + H+ + 2-Acyl-sn-glycero-3-phosphoethanolamine (n-C16:0) in the periplasm. Phospholipase A1 (phosphatidylethanolamine, n-C16:0) (periplasm) (EC 3.1.1.32), encoded by G_AMH04691__46__2 [AMH04691.2]. MetaNetX MNXR102977.
- Phosphatidylethanolamine (ditetradecanoyl, n-C14:0) + H2O → 2-Acyl-sn-glycero-3-phosphoethanolamine (n-C14:0) + H+ + Tetradecanoate (n-C14:0) in the periplasm. Phospholipase A1 (phosphatidylethanolamine, n-C14:0) (periplasm), encoded by G_AMH04691__46__2 [AMH04691.2]. MetaNetX MNXR102975.
- H+ + NADH + Acetol cytosol → NAD+ + (R)-Propane-1,2-diol in the cytoplasm. Aldose reductase (acetol), encoded by G_AMH04529__46__1 [AMH04529.1]. MetaNetX MNXR95790.

Subsystem: Glycerophospholipid metabolism